One subsystem of KBase model GCF_000008885.1, a genome-scale metabolic model of Wigglesworthia glossinidia endosymbiont of Glossina brevipalpis: 14 reactions and 2 genes.
The model file names no subsystems; reactions are grouped by the subsystem or pathway that their identifiers have in BiGG, VMH, KEGG or MetaCyc, so a group may be only a fragment of its pathway.

- H2O + Phosphoenolpyruvate + D-Erythrose4-phosphate -> Phosphate + DAHP in the cytosol. Phosphoenolpyruvate:D-erythrose-4-phosphate C-(1-carboxyvinyl)transferase (phosphate hydrolysing, 2-carboxy-2-oxoethyl-forming) (EC 2.5.1.54, 4.1.2.15), encoded by WGL_RS01310.
- DAHP -> Phosphate + 5-Dehydroquinate in the cytosol. 2-Dehydro-3-deoxy-D-arabino-heptonate 7-phosphate phosphate-lyase (cyclyzing) (EC 4.2.3.4), no gene assigned.
- 5-Dehydroquinate -> H2O + 3-Dehydroshikimate in the cytosol. 3-Dehydroquinate hydro-lyase (EC 4.2.1.10), no gene assigned.
- 3-Dehydroshikimate -> H2O + Protocatechuate in the cytosol. 3-Dehydroshikimate hydro-lyase (EC 4.2.1.118), no gene assigned.
- NADPH + H+ + 3-Dehydroshikimate -> NADP + Shikimate in the cytosol. Shikimate:NADP+ 3-oxidoreductase (EC 1.1.1.25, 1.1.1.282), no gene assigned.
- ATP + Shikimate <-> ADP + H+ + 3-phosphoshikimate in the cytosol. ATP:shikimate 3-phosphotransferase (EC 2.7.1.71), encoded by WGL_RS03175.
- Phosphoenolpyruvate + 3-phosphoshikimate -> Phosphate + 5-O--1-Carboxyvinyl-3-phosphoshikimate in the cytosol. Phosphoenolpyruvate:3-phosphoshikimate 5-O-(1-carboxyvinyl)-transferase (EC 2.5.1.19), no gene assigned.
- 5-O--1-Carboxyvinyl-3-phosphoshikimate -> Phosphate + Chorismate in the cytosol. 5-O-(1-Carboxyvinyl)-3-phosphoshikimate phosphate-lyase (chorismate-forming) (EC 4.2.3.5), no gene assigned.
- Chorismate -> Prephenate in the cytosol. Chorismate pyruvatemutase (EC 5.4.99.5), no gene assigned.
- H+ + Prephenate -> H2O + CO2 + Phenylpyruvate in the cytosol. prephenate hydro-lyase (decarboxylating; phenylpyruvate-forming) (EC 4.2.1.51, 4.2.1.91), no gene assigned.
- Anthranilate + PRPP -> PPi + H+ + N-5-phosphoribosyl-anthranilate in the cytosol. N-(5-Phospho-D-ribosyl)anthranilate:pyrophosphate phosphoribosyl-transferase (EC 2.4.2.18), no gene assigned.
- N-5-phosphoribosyl-anthranilate -> 1-(2-carboxyphenylamino)-1-deoxyribulose 5-phosphate in the cytosol. N-(5-Phospho-beta-D-ribosyl)anthranilate ketol-isomerase (EC 5.3.1.24), no gene assigned.
- H+ + 1-(2-carboxyphenylamino)-1-deoxyribulose 5-phosphate -> H2O + CO2 + Indoleglycerol phosphate in the cytosol. 1-(2-Carboxyphenylamino)-1-deoxy-D-ribulose-5-phosphate carboxy-lyase(cyclizing) (EC 4.1.1.48), no gene assigned.
- Indoleglycerol phosphate -> Glyceraldehyde3-phosphate + indol in the cytosol. (1S,2R)-1-C-(indol-3-yl)glycerol 3-phosphate D-glyceraldehyde-3-phosphate-lyase (EC 4.1.2.8, 4.2.1.20), no gene assigned.

Genes: WGL_RS03175, WGL_RS01310

Subsystem: Phenylalanine, tyrosine and tryptophan biosynthesis